One subsystem of Gut microbiome atlas model msp_0562, a genome-scale metabolic model of Enorma massiliensis (metagenomic species pangenome msp_0562): 159 reactions.
The model file names no subsystems; reactions are grouped by the subsystem or pathway that their identifiers have in BiGG, VMH, KEGG or MetaCyc, so a group may be only a fragment of its pathway.

- Cl- [boundary] <-> Cl- [cytosol]. t_Cl, no gene assigned.
- Sulfate [boundary] <-> Sulfate [cytosol]. t_Sulfate, no gene assigned.
- Cu2+ [boundary] <-> Cu2+ [cytosol]. t_Cu2+, no gene assigned.
- Mg [boundary] <-> Mg [cytosol]. t_Mg, no gene assigned.
- Ca2+ [boundary] <-> Ca2+ [cytosol]. t_Ca2+, no gene assigned.
- NH3 [boundary] <-> NH3 [cytosol]. t_NH3, no gene assigned.
- H2O [boundary] <-> H2O [cytosol]. t_H2O, no gene assigned.
- Biomass [boundary] <-> Biomass [cytosol]. t_Biomass, no gene assigned.
- Butyrate [boundary] <-> Butyrate [cytosol]. t_Butyrate, no gene assigned.
- D-Lactate [boundary] <-> D-Lactate [cytosol]. t_D-Lactate, no gene assigned.
- Ethanol [boundary] <-> Ethanol [cytosol]. t_Ethanol, no gene assigned.
- Formate [boundary] <-> Formate [cytosol]. t_Formate, no gene assigned.
- L-Lactate [boundary] <-> L-Lactate [cytosol]. t_L-Lactate, no gene assigned.
- Nitrite [boundary] <-> Nitrite [cytosol]. t_Nitrite, no gene assigned.
- Phosphate [boundary] <-> Phosphate [cytosol]. t_Phosphate, no gene assigned.
- Propionate [boundary] <-> Propionate [cytosol]. t_Propionate, no gene assigned.
- O2 [boundary] <-> O2 [cytosol]. t_O2, no gene assigned.
- D-Glucose [boundary] <-> D-Glucose [cytosol]. t_D-Glucose, no gene assigned.
- CO2 [boundary] <-> CO2 [cytosol]. t_CO2, no gene assigned.
- Acetate [boundary] <-> Acetate [cytosol]. t_Acetate, no gene assigned.
- Succinate [boundary] <-> Succinate [cytosol]. t_Succinate, no gene assigned.
- H2S [boundary] <-> H2S [cytosol]. t_H2S, no gene assigned.
- Fe2+ [boundary] <-> Fe2+ [cytosol]. t_Fe2, no gene assigned.
- fe3 [boundary] <-> fe3 [cytosol]. t_fe3, no gene assigned.
- Acetaldehyde [boundary] <-> Acetaldehyde [cytosol]. t_Acetaldehyde, no gene assigned.
- Adenosine [boundary] <-> Adenosine [cytosol]. t_Adenosine, no gene assigned.
- AMP [boundary] <-> AMP [cytosol]. t_AMP, no gene assigned.
- Amylotriose [boundary] <-> Amylotriose [cytosol]. t_Amylotriose, no gene assigned.
- BIOT [boundary] <-> BIOT [cytosol]. t_BIOT, no gene assigned.
- Choline [boundary] <-> Choline [cytosol]. t_Choline, no gene assigned.
- Cytidine [boundary] <-> Cytidine [cytosol]. t_Cytidine, no gene assigned.
- Cytosine [boundary] <-> Cytosine [cytosol]. t_Cytosine, no gene assigned.
- D-Alanine [boundary] <-> D-Alanine [cytosol]. t_DAlanine, no gene assigned.
- Deoxyadenosine [boundary] <-> Deoxyadenosine [cytosol]. t_Deoxyadenosine, no gene assigned.
- Deoxycytidine [boundary] <-> Deoxycytidine [cytosol]. t_Deoxycytidine, no gene assigned.
- Deoxyguanosine [boundary] <-> Deoxyguanosine [cytosol]. t_Deoxyguanosine, no gene assigned.
- Deoxyinosine [boundary] <-> Deoxyinosine [cytosol]. t_Deoxyinosine, no gene assigned.
- Deoxyuridine [boundary] <-> Deoxyuridine [cytosol]. t_Deoxyuridine, no gene assigned.
- D-Ribose [boundary] <-> D-Ribose [cytosol]. t_DRibose, no gene assigned.
- D-Serine [boundary] <-> D-Serine [cytosol]. t_DSerine, no gene assigned.
- GLUM [boundary] <-> GLUM [cytosol]. t_GLUM, no gene assigned.
- Glycerol [boundary] <-> Glycerol [cytosol]. t_Glycerol, no gene assigned.
- GSH [boundary] <-> GSH [cytosol]. t_GSH, no gene assigned.
- Guanine [boundary] <-> Guanine [cytosol]. t_Guanine, no gene assigned.
- H2S2O3 [boundary] <-> H2S2O3 [cytosol]. t_H2S2O3, no gene assigned.
- Heme [boundary] <-> Heme [cytosol]. t_Heme, no gene assigned.
- Homocysteine [boundary] <-> Homocysteine [cytosol]. t_Homocysteine, no gene assigned.
- HYXN [boundary] <-> HYXN [cytosol]. t_HYXN, no gene assigned.
- Inosine [boundary] <-> Inosine [cytosol]. t_Inosine, no gene assigned.
- LACT [boundary] <-> LACT [cytosol]. t_LACT, no gene assigned.
- L-Alanine [boundary] <-> L-Alanine [cytosol]. t_LAlanine, no gene assigned.
- L-Arabinose [boundary] <-> L-Arabinose [cytosol]. t_LArabinose, no gene assigned.
- L-Arginine [boundary] <-> L-Arginine [cytosol]. t_LArginine, no gene assigned.
- L-Asparagine [boundary] <-> L-Asparagine [cytosol]. t_LAsparagine, no gene assigned.
- L-Aspartate [boundary] <-> L-Aspartate [cytosol]. t_LAspartate, no gene assigned.
- L-Cysteine [boundary] <-> L-Cysteine [cytosol]. t_LCysteine, no gene assigned.
- L-Glutamate [boundary] <-> L-Glutamate [cytosol]. t_LGlutamate, no gene assigned.
- L-Glutamine [boundary] <-> L-Glutamine [cytosol]. t_LGlutamine, no gene assigned.
- L-Histidine [boundary] <-> L-Histidine [cytosol]. t_LHistidine, no gene assigned.
- L-Inositol [boundary] <-> L-Inositol [cytosol]. t_LInositol, no gene assigned.
- L-Isoleucine [boundary] <-> L-Isoleucine [cytosol]. t_LIsoleucine, no gene assigned.
- L-Leucine [boundary] <-> L-Leucine [cytosol]. t_LLeucine, no gene assigned.
- L-Lysine [boundary] <-> L-Lysine [cytosol]. t_LLysine, no gene assigned.
- L-Methionine [boundary] <-> L-Methionine [cytosol]. t_LMethionine, no gene assigned.
- L-Phenylalanine [boundary] <-> L-Phenylalanine [cytosol]. t_LPhenylalanine, no gene assigned.
- L-Threonine [boundary] <-> L-Threonine [cytosol]. t_LThreonine, no gene assigned.
- L-Tryptophan [boundary] <-> L-Tryptophan [cytosol]. t_LTryptophan, no gene assigned.
- L-Tyrosine [boundary] <-> L-Tyrosine [cytosol]. t_LTyrosine, no gene assigned.
- L-Valine [boundary] <-> L-Valine [cytosol]. t_LValine, no gene assigned.
- Maltose [boundary] <-> Maltose [cytosol]. t_Maltose, no gene assigned.
- Niacin [boundary] <-> Niacin [cytosol]. t_Niacin, no gene assigned.
- Ornithine [boundary] <-> Ornithine [cytosol]. t_Ornithine, no gene assigned.
- PPi [boundary] <-> PPi [cytosol]. t_PPi, no gene assigned.
- Pyridoxol [boundary] <-> Pyridoxol [cytosol]. t_Pyridoxol, no gene assigned.
- XAN [boundary] <-> XAN [cytosol]. t_XAN, no gene assigned.
- 5'-Deoxyadenosine [boundary] <-> 5'-Deoxyadenosine [cytosol]. t_5Deoxyadenosine, no gene assigned.
- Acetoacetate [boundary] <-> Acetoacetate [cytosol]. t_Acetoacetate, no gene assigned.
- Citrate [boundary] <-> Citrate [cytosol]. t_Citrate, no gene assigned.
- Cys-Gly [boundary] <-> Cys-Gly [cytosol]. t_CysGly, no gene assigned.
- Dulcose [boundary] <-> Dulcose [cytosol]. t_Dulcose, no gene assigned.
- Glycine [boundary] <-> Glycine [cytosol]. t_Glycine, no gene assigned.
- Glycolaldehyde [boundary] <-> Glycolaldehyde [cytosol]. t_Glycolaldehyde, no gene assigned.
- L-Proline [boundary] <-> L-Proline [cytosol]. t_LProline, no gene assigned.
- Maltohexaose [boundary] <-> Maltohexaose [cytosol]. t_Maltohexaose, no gene assigned.
- Methanol [boundary] <-> Methanol [cytosol]. t_Methanol, no gene assigned.
- N-Acetyl-D-glucosamine [boundary] <-> N-Acetyl-D-glucosamine [cytosol]. t_NAcetylDglucosamine, no gene assigned.
- PM [boundary] <-> PM [cytosol]. t_PM, no gene assigned.
- Putrescine [boundary] <-> Putrescine [cytosol]. t_Putrescine, no gene assigned.
- Pyridoxal [boundary] <-> Pyridoxal [cytosol]. t_Pyridoxal, no gene assigned.
- Riboflavin [boundary] <-> Riboflavin [cytosol]. t_Riboflavin, no gene assigned.
- Salicin [boundary] <-> Salicin [cytosol]. t_Salicin, no gene assigned.
- Sorbitol [boundary] <-> Sorbitol [cytosol]. t_Sorbitol, no gene assigned.
- Spermidine [boundary] <-> Spermidine [cytosol]. t_Spermidine, no gene assigned.
- Sucrose [boundary] <-> Sucrose [cytosol]. t_Sucrose, no gene assigned.
- Taurine [boundary] <-> Taurine [cytosol]. t_Taurine, no gene assigned.
- Thiamin [boundary] <-> Thiamin [cytosol]. t_Thiamin, no gene assigned.
- Thymidine [boundary] <-> Thymidine [cytosol]. t_Thymidine, no gene assigned.
- Thyminose [boundary] <-> Thyminose [cytosol]. t_Thyminose, no gene assigned.
- TRHL [boundary] <-> TRHL [cytosol]. t_TRHL, no gene assigned.
- Uracil [boundary] <-> Uracil [cytosol]. t_Uracil, no gene assigned.
- Uridine [boundary] <-> Uridine [cytosol]. t_Uridine, no gene assigned.
- Ursin [boundary] <-> Ursin [cytosol]. t_Ursin, no gene assigned.
- Mn2+ [boundary] <-> Mn2+ [cytosol]. t_Mn2+, no gene assigned.
- Fumarate [boundary] <-> Fumarate [cytosol]. t_Fumarate, no gene assigned.
- Oxidized glutathione [boundary] <-> Oxidized glutathione [cytosol]. t_Oxidized glutathione, no gene assigned.
- Adenine [boundary] <-> Adenine [cytosol]. t_Adenine, no gene assigned.
- Nicotinamide [boundary] <-> Nicotinamide [cytosol]. t_Nicotinamide, no gene assigned.
- 4-Hydroxybenzoate [boundary] <-> 4-Hydroxybenzoate [cytosol]. t_4-Hydroxybenzoate, no gene assigned.
- Co2+ [boundary] <-> Co2+ [cytosol]. t_Co2+, no gene assigned.
- D-Glutamate [boundary] <-> D-Glutamate [cytosol]. t_D-Glutamate, no gene assigned.
- Chorismate [boundary] <-> Chorismate [cytosol]. t_Chorismate, no gene assigned.
- Folate [boundary] <-> Folate [cytosol]. t_Folate, no gene assigned.
- N-Acetyl-D-mannosamine [boundary] <-> N-Acetyl-D-mannosamine [cytosol]. t_N-Acetyl-D-mannosamine, no gene assigned.
- Siroheme [boundary] <-> Siroheme [cytosol]. t_Siroheme, no gene assigned.
- Menaquinone 7 [boundary] <-> Menaquinone 7 [cytosol]. t_Menaquinone 7, no gene assigned.
- NADH [cytosol] + 5 H+ [cytosol] + Menaquinone 7 [cytosol] -> NAD [cytosol] + mql7 [cytosol] + 4 H+ [extracellularC]. NADH dehydrogenase (menaquinone-7 & 4 protons) (EC 1.6.5.3), no gene assigned.
- NADH [cytosol] + 3 H+ [cytosol] + Menaquinone 7 [cytosol] -> NAD [cytosol] + mql7 [cytosol] + 2 H+ [extracellularC]. NADH dehydrogenase (Menaquinone 7 & 2 protons), no gene assigned.
- 2-Demethylmenaquinone 8 [boundary] <-> 2-Demethylmenaquinone 8 [cytosol]. t_2-Demethylmenaquinone 8, no gene assigned.
- NADH [cytosol] + 2-Demethylmenaquinone 8 [cytosol] + H+ [extracellularC] -> NAD [cytosol] + 2-Demethylmenaquinol 8 [cytosol]. NADH dehydrogenase (demethylmenaquinone-8 & 3 protons) (periplasm) (EC 1.6.5.3), no gene assigned.
- NADH [cytosol] + 3.8 H+ [cytosol] + 2-Demethylmenaquinone 8 [cytosol] -> NAD [cytosol] + 2-Demethylmenaquinol 8 [cytosol] + 2.8 H+ [extracellularC]. NADH dehydrogenase (demethylmenaquinone-8 & 2.8 protons) (EC 1.6.5.3), no gene assigned.
- Menaquinone 8 [boundary] <-> Menaquinone 8 [cytosol]. t_Menaquinone 8, no gene assigned.
- NADH [cytosol] + 4 H+ [cytosol] + Menaquinone 8 [cytosol] -> NAD [cytosol] + Menaquinol 8 [cytosol] + 3 H+ [extracellularC]. NADH dehydrogenase (menaquinone-8 & 3 protons) (periplasm) (EC 1.6.5.3), no gene assigned.
- NADH [cytosol] + 3 H+ [cytosol] + Menaquinone 8 [cytosol] -> NAD [cytosol] + Menaquinol 8 [cytosol] + 2 H+ [extracellularC]. NADH dehydrogenase (menaquinone-8 & 2 protons) (EC 1.6.5.3), no gene assigned.
- Ubiquinone-8 [boundary] <-> Ubiquinone-8 [cytosol]. t_Ubiquinone-8, no gene assigned.
- 2-Oxobutyrate [boundary] <-> 2-Oxobutyrate [cytosol]. t_2-Oxobutyrate, no gene assigned.
- 3MOP [boundary] <-> 3MOP [cytosol]. t_3MOP, no gene assigned.
- ABEE [boundary] <-> ABEE [cytosol]. t_ABEE, no gene assigned.
- Neu5Ac [boundary] <-> Neu5Ac [cytosol]. t_Neu5Ac, no gene assigned.
- Glycerol-3-phosphate [boundary] <-> Glycerol-3-phosphate [cytosol]. t_Glycerol-3-phosphate, no gene assigned.
- H+ [boundary] <-> H+ [cytosol]. t_H+, no gene assigned.
- indol [boundary] <-> indol [cytosol]. t_indol, no gene assigned.
- Nicotinamide ribonucleotide [boundary] <-> Nicotinamide ribonucleotide [cytosol]. t_Nicotinamide ribonucleotide, no gene assigned.
- PAN [boundary] <-> PAN [cytosol]. t_PAN, no gene assigned.
- Pyridoxal phosphate [boundary] <-> Pyridoxal phosphate [cytosol]. t_Pyridoxal phosphate, no gene assigned.
- Zn2+ [boundary] <-> Zn2+ [cytosol]. t_Zn2+, no gene assigned.
- 1,2-Diacyl-sn-glycerol dioctadecanoyl [boundary] <-> 1,2-Diacyl-sn-glycerol dioctadecanoyl [cytosol]. t_1,2-Diacyl-sn-glycerol dioctadecanoyl, no gene assigned.
- meso-2,6-Diaminopimelate [boundary] <-> meso-2,6-Diaminopimelate [cytosol]. t_meso-2,6-Diaminopimelate, no gene assigned.
- L-Serine [boundary] <-> L-Serine [cytosol]. t_L-Serine, no gene assigned.
- D-Fructose [boundary] <-> D-Fructose [cytosol]. t_D-Fructose, no gene assigned.
- D-Mannose [boundary] <-> D-Mannose [cytosol]. t_D-Mannose, no gene assigned.
- Arachidonate [boundary] <-> Arachidonate [cytosol]. t_Arachidonate, no gene assigned.
- D-Mannitol [boundary] <-> D-Mannitol [cytosol]. t_D-Mannitol, no gene assigned.
- beta D-Galactose [boundary] <-> beta D-Galactose [cytosol]. t_beta D-Galactose, no gene assigned.
- Arabinan [boundary] <-> Arabinan [cytosol]. t_Arabinan, no gene assigned.
- Starch [boundary] <-> Starch [cytosol]. t_Starch, no gene assigned.
- octanoate [boundary] <-> octanoate [cytosol]. t_octanoate, no gene assigned.
- Melibiose [boundary] <-> Melibiose [cytosol]. t_Melibiose, no gene assigned.
- Linolenate [boundary] <-> Linolenate [cytosol]. t_Linolenate, no gene assigned.
- Amylose [boundary] <-> Amylose [cytosol]. t_Amylose, no gene assigned.
- Linoleate [boundary] <-> Linoleate [cytosol]. t_Linoleate, no gene assigned.
- Melitose [boundary] <-> Melitose [cytosol]. t_Raffinose_Melitose, no gene assigned.
- Isovaleric acid [boundary] <-> Isovaleric acid [cytosol]. t_Isovaleric_acid, no gene assigned.
- H2O2 [boundary] <-> H2O2 [cytosol]. t_H2O2, no gene assigned.
- NADH [cytosol] + 4 H+ [cytosol] + Ubiquinone-8 [cytosol] -> NAD [cytosol] + Ubiquinol-8 [cytosol] + 3 H+ [extracellularC]. NADH dehydrogenase (ubiquinone-8 & 3 protons) (periplasm) (EC 1.6.5.3), no gene assigned.
- QH2 [cytosol] -> Q [cytosol] + 2 H+ [extracellularC]. NADH:ubiquinone oxidoreductase (EC 1.6.5.3, 1.6.99.3), no gene assigned.
- NADH [cytosol] + 5 H+ [cytosol] + Ubiquinone-8 [cytosol] -> NAD [cytosol] + Ubiquinol-8 [cytosol] + 4 H+ [extracellularC]. NADH dehydrogenase (ubiquinone-8 & 4 protons) (EC 1.6.5.3), no gene assigned.
- NADH [cytosol] + 5 H+ [cytosol] + methylmenaquinone 7 [cytosol] -> NAD [cytosol] + methymenaquinol 7 [cytosol] + 4 H+ [extracellularC]. NADH dehydrogenase (methylmenaquinone-7 & 4 protons) (EC 1.6.5.3), no gene assigned.
- NADH [cytosol] + 4.5 H+ [cytosol] + Ubiquinone-8 [cytosol] -> NAD [cytosol] + Ubiquinol-8 [cytosol] + 3.5 H+ [extracellularC]. NADH dehydrogenase (ubiquinone-8 & 3.5 protons) (EC 1.6.5.3), no gene assigned.
- Sulfite [boundary] <-> Sulfite [cytosol]. t_Sulfite, no gene assigned.

Subsystem: Transport